Citric Acid Cycle in Allorhizobium ampelinum S4
Subsystem of KBase model GCF_000016285.1, a genome-scale metabolic model of Allorhizobium ampelinum S4. It holds 3 reactions and 5 genes.
The model file names no subsystems; reactions are grouped by the subsystem or pathway that their identifiers have in BiGG, VMH, KEGG or MetaCyc, so a group may be only a fragment of its pathway.

1. fumarate reductase (rxn08528_c0), EC 1.3.99.1
   Fumarate + 2-Demethylmenaquinol 8 <=> Succinate + 2-Demethylmenaquinone 8  (cytosol)
   Genes: AVI_RS16340 or (AVI_RS16350 and AVI_RS16345) or (AVI_RS16335 and AVI_RS16340)

2. fumarate reductase (rxn08527_c0), EC 1.3.99.1
   Fumarate + Menaquinol 8 <=> Succinate + Menaquinone 8  (cytosol)
   Genes: AVI_RS16340 or (AVI_RS16350 and AVI_RS16345) or (AVI_RS16335 and AVI_RS16340)

3. Malate dehydrogenase (menaquinone 8 as acceptor) (rxn08901_c0), EC 1.1.99.16
   L-Malate + Menaquinone 8 => Oxaloacetate + Menaquinol 8  (cytosol)
   Genes: AVI_RS03395